One subsystem of 1496.5999.PATRIC.KEGGprot.bhi (csbl/cdifficile_diet_interactions), a genome-scale metabolic model of an organism or community that the file does not name: 10 reactions and 13 genes.
The model file names no subsystems; reactions are grouped by the subsystem or pathway that their identifiers have in BiGG, VMH, KEGG or MetaCyc, so a group may be only a fragment of its pathway.
Identifiers like cdf:CD630_16980 are KEGG genes, often of other species, which seem to stand in for this genome's matching genes.

1. 3,4-Dihydroxy-2-butanone 4-phosphate synthase, EC 4.1.99.12
   D-Ribulose5-phosphate -> 3-4-dihydroxy-2-butanone4-phosphate + Formate + H+  (cytosol)
   Genes: cdf:CD630_16980

2. 5-amino-6-(D-ribitylamino)uracil butanedionetransferase, EC 2.5.1.78
   4--1-D-Ribitylamino-5-aminouracil + 3-4-dihydroxy-2-butanone4-phosphate -> 6-7-Dimethyl-8--1-D-ribityllumazine + 2 H2O + Phosphate + H+  (cytosol)
   Genes: cdf:CD630_16970

3. 6,7-Dimethyl-8-(1-D-ribityl)lumazine:6,7-dimethyl-8-(1-D-ribityl), EC 2.5.1.9
   H+ + 2 6-7-Dimethyl-8--1-D-ribityllumazine -> Riboflavin + 4--1-D-Ribitylamino-5-aminouracil  (cytosol)
   Genes: cdf:CD630_16990

4. ATP:riboflavin 5'-phosphotransferase, EC 2.7.1.26
   Riboflavin + ATP <-> ADP + FMN  (cytosol)
   Genes: fsa:C5Q98_01020 or cdf:CD630_13150 or sbr:SY1_23010

5. ATP:FMN adenylyltransferase, EC 2.7.7.2
   ATP + FMN -> PPi + FAD  (cytosol)
   Genes: fsa:C5Q98_01020 or cdf:CD630_13150 or sbr:SY1_23010

6. Fmn Hydrolase, EC 3.1.3.-, 3.1.3.102, 3.1.3.2
   H2O + FMN -> Phosphate + H+ + Riboflavin  (cytosol)
   Genes: erm:EYR00_04730 or ebm:SG0102_09960

7. GTP 7,8-8,9-dihydrolase (diphosphate-forming), EC 3.5.4.25
   3 H2O + GTP -> 2,5-Diamino-6-(5'-phosphoribosylamino)-4-pyrimidineone + PPi + Formate + 3 H+  (cytosol)
   Genes: cdf:CD630_16980 or arn:CGK93_10245

8. 2,5-Diamino-6-hydroxy-4-(5-phosphoribosylamino)-pyrimidine 2-aminohydrolase, EC 3.5.4.26
   H2O + H+ + 2,5-Diamino-6-(5'-phosphoribosylamino)-4-pyrimidineone -> 5-Amino-6--5-phosphoribosylaminouracil + NH3  (cytosol)
   Genes: cdf:CD630_17000

9. 5-Amino-6-(5-Phosphoribitylamino)Uracil:Nadp+ 1'-Oxidoreductase, EC 1.1.1.193
   NADP + 5-Amino-6--5-phosphoribitylaminouracil <-> NADPH + H+ + 5-Amino-6--5-phosphoribosylaminouracil  (cytosol)
   Genes: cdf:CD630_17000

10. 5-amino-6-(5-phosphoribitylamino)uracil phosphatase, EC 3.1.3.-, 3.1.3.104
   5-Amino-6--5-phosphoribitylaminouracil + H2O -> Phosphate + 4--1-D-Ribitylamino-5-aminouracil  (cytosol)
   Genes: bso:BSNT_06749 or erm:EYR00_04730 or ebm:SG0102_09960 or bha:BH0497 or fpd:CTM68_09610

Subsystem: Riboflavin metabolism